# Cardiolipin Biosynthesis CL(i-15:0/21:0/23:0/23:0) (SMP0253191)

Organism: Homo sapiens
Category: Metabolite Pathway / Metabolic

## Description
Cardiolipin (CL) is an important component of the inner mitochondrial membrane where it constitutes about 20% of the total lipid composition. It is essential for the optimal function of numerous enzymes that are involved in mitochondrial energy metabolism (Wikipedia). Cardiolipin biosynthesis occurs mainly in the mitochondria, but there also exists an alternative synthesis route for CDP-diacylglycerol that takes place in the endoplasmic reticulum. This second route may supplement this pathway. All membrane-localized enzymes are coloured dark green in the image. First, dihydroxyacetone phosphate (or glycerone phosphate) from glycolysis is used by the cytosolic enzyme glycerol-3-phosphate dehydrogenase [NAD(+)] to synthesize sn-glycerol 3-phosphate. Second, the mitochondrial outer membrane enzyme glycerol-3-phosphate acyltransferase esterifies an acyl-group to the sn-1 position of sn-glycerol 3-phosphate to form 1-acyl-sn-glycerol 3-phosphate (lysophosphatidic acid or LPA). Third, the enzyme 1-acyl-sn-glycerol-3-phosphate acyltransferase converts LPA into phosphatidic acid (PA or 1,2-diacyl-sn-glycerol 3-phosphate) by esterifying an acyl-group to the sn-2 position of the glycerol backbone. PA is then transferred to the inner mitochondrial membrane to continue cardiolipin synthesis. Fourth, magnesium-dependent phosphatidate cytidylyltransferase catalyzes the conversion of PA into CDP-diacylglycerol. Fifth, CDP-diacylglycerol--glycerol-3-phosphate 3-phosphatidyltransferase synthesizes phosphatidylglycerophosphate (PGP). Sixth, phosphatidylglycerophosphatase and protein-tyrosine phosphatase dephosphorylates PGP to form phosphatidylglycerol (PG). Last, cardiolipin synthase catalyzes the synthesis of cardiolipin by transferring a phosphatidyl group from a second CDP-diacylglycerol to PG. It requires a divalent metal cation cofactor.

## References
PMID 16678169, PMID 21173190, PMID 22409430, PMID 18238778, PMID 16460752, PMID 24549054, PMID 7772607, PMID 14702039, PMID 17974005